2-Oxocarboxylic acid metabolism - Dechloromonas aquae
KEGG pathway daj01210
Organism: Dechloromonas aquae (Prokaryotes > Bacteria > Betaproteobacteria > Dechloromonas)
Projected from a reference pathway through KEGG orthologs, so not all of it need apply to this organism.
Only part of this genome's gene assignments is listed here.
Class: Pathway map

[Valine/isoleucine biosynthesis, pyruvate => valine / 2-oxobutanoate => isoleucine (module M00019, complete in this genome)]
1. Pyruvate => (S)-2-Acetolactate. (S)-2-Acetolactate + CO2 <=> 2 Pyruvate (R00226, EC 2.2.1.6). Catalysed by acetolactate synthase I/III small subunit: ilvN (VX159_10155), ilvN (VX159_11570).
2. (S)-2-Acetolactate <=> 3-Hydroxy-3-methyl-2-oxobutanoic acid (R05071, EC 1.1.1.86). Catalysed by ketol-acid reductoisomerase: ilvC (VX159_11565).
3. 3-Hydroxy-3-methyl-2-oxobutanoic acid => (R)-2,3-Dihydroxy-3-methylbutanoate. (R)-2,3-Dihydroxy-3-methylbutanoate + NADP+ <=> 3-Hydroxy-3-methyl-2-oxobutanoic acid + NADPH + H+ (R04440, EC 1.1.1.86). Catalysed by ketol-acid reductoisomerase: ilvC.
* Alternative to steps 2-3: (S)-2-Acetolactate => (R)-2,3-Dihydroxy-3-methylbutanoate. (R)-2,3-Dihydroxy-3-methylbutanoate + NADP+ <=> (S)-2-Acetolactate + NADPH + H+ (R04439, EC 1.1.1.86). Catalysed by ketol-acid reductoisomerase: ilvC.
4. (R)-2,3-Dihydroxy-3-methylbutanoate => 3-Methyl-2-oxobutanoic acid. (R)-2,3-Dihydroxy-3-methylbutanoate <=> 3-Methyl-2-oxobutanoic acid + H2O (R04441, EC 4.2.1.9). Catalysed by dihydroxy-acid dehydratase: ilvD (VX159_14475).
5. 3-Methyl-2-oxobutanoic acid <=> L-Valine. Reaction R01214.
6. New starting compound: 2-Oxobutanoate => (S)-2-Aceto-2-hydroxybutanoate. Pyruvate + 2-Oxobutanoate <=> (S)-2-Aceto-2-hydroxybutanoate + CO2 (R08648, EC 2.2.1.6). Catalysed by acetolactate synthase I/III small subunit: ilvN.
7. (S)-2-Aceto-2-hydroxybutanoate <=> (R)-3-Hydroxy-3-methyl-2-oxopentanoate (R05069, EC 1.1.1.86). Catalysed by ketol-acid reductoisomerase: ilvC.
8. (R)-3-Hydroxy-3-methyl-2-oxopentanoate => (R)-2,3-Dihydroxy-3-methylpentanoate. (R)-2,3-Dihydroxy-3-methylpentanoate + NADP+ <=> (R)-3-Hydroxy-3-methyl-2-oxopentanoate + NADPH + H+ (R05068, EC 1.1.1.86). Catalysed by ketol-acid reductoisomerase: ilvC.
9. (R)-2,3-Dihydroxy-3-methylpentanoate => (S)-3-Methyl-2-oxopentanoic acid. (R)-2,3-Dihydroxy-3-methylpentanoate <=> (S)-3-Methyl-2-oxopentanoic acid + H2O (R05070, EC 4.2.1.9). Catalysed by dihydroxy-acid dehydratase: ilvD.
10. (S)-3-Methyl-2-oxopentanoic acid <=> L-Isoleucine. Reaction R02199.

[Citrate cycle, first carbon oxidation, oxaloacetate => 2-oxoglutarate (module M00010, complete in this genome)]
1. Oxaloacetate + Acetyl-CoA => Citrate. Citrate + CoA <=> Acetyl-CoA + H2O + Oxaloacetate (R00351, EC 2.3.3.1). Catalysed by citrate synthase: gltA (VX159_10485).
2. Citrate => Isocitrate. Citrate <=> cis-Aconitate + H2O (R01325, EC 4.2.1.3). Catalysed by aconitate hydratase 2 / 2-methylisocitrate dehydratase: acnB (VX159_05255). Then: Isocitrate <=> cis-Aconitate + H2O (R01900, EC 4.2.1.3). Catalysed by aconitate hydratase 2 / 2-methylisocitrate dehydratase: acnB. Alternatively: Citrate <=> Isocitrate (R01324, EC 4.2.1.3). Catalysed by aconitate hydratase 2 / 2-methylisocitrate dehydratase: acnB.
3. Isocitrate => 2-Oxoglutarate. Reaction R01899 then R00268 or R00267 or R00709.

[Ornithine biosynthesis, glutamate => ornithine (module M00028, complete in this genome)]
1. L-Glutamate => N-Acetyl-L-glutamate. Acetyl-CoA + L-Glutamate <=> CoA + N-Acetyl-L-glutamate (R00259, EC 2.3.1.1). Catalysed by amino-acid N-acetyltransferase: argA (VX159_02950).
2. N-Acetyl-L-glutamate => N-Acetyl-L-glutamate 5-phosphate. ATP + N-Acetyl-L-glutamate <=> ADP + N-Acetyl-L-glutamate 5-phosphate (R02649, EC 2.7.2.8). Catalysed by acetylglutamate kinase: argB (VX159_13010).
3. N-Acetyl-L-glutamate 5-phosphate => N-Acetyl-L-glutamate 5-semialdehyde. N-Acetyl-L-glutamate 5-semialdehyde + Orthophosphate + NADP+ <=> N-Acetyl-L-glutamate 5-phosphate + NADPH + H+ (R03443, EC 1.2.1.38). Catalysed by N-acetyl-gamma-glutamyl-phosphate reductase: argC (VX159_08840).
4. N-Acetyl-L-glutamate 5-semialdehyde => N-Acetylornithine. Reaction R02283.
5. N-Acetylornithine => L-Ornithine. Reaction R00669 or R02282.

[Leucine biosynthesis, 2-oxoisovalerate => 2-oxoisocaproate (module M00432, complete in this genome)]
1. 3-Methyl-2-oxobutanoic acid + Acetyl-CoA => alpha-Isopropylmalate. Reaction R01213.
2. alpha-Isopropylmalate => (2R,3S)-3-Isopropylmalate. alpha-Isopropylmalate <=> 2-Isopropylmaleate + H2O (R03968, EC 4.2.1.33). Catalysed by 3-isopropylmalate/(R)-2-methylmalate dehydratase large subunit: leuC (VX159_11170); 3-isopropylmalate/(R)-2-methylmalate dehydratase small subunit: leuD (VX159_11160). Then: (2R,3S)-3-Isopropylmalate <=> 2-Isopropylmaleate + H2O (R04001, EC 4.2.1.33). Catalysed by 3-isopropylmalate/(R)-2-methylmalate dehydratase large subunit: leuC; 3-isopropylmalate/(R)-2-methylmalate dehydratase small subunit: leuD.
3. (2R,3S)-3-Isopropylmalate => 4-Methyl-2-oxopentanoate. (2R,3S)-3-Isopropylmalate + NAD+ <=> (2S)-2-Isopropyl-3-oxosuccinate + NADH + H+ (R04426, EC 1.1.1.85). Catalysed by 3-isopropylmalate dehydrogenase: leuB (VX159_11155). Then: 4-Methyl-2-oxopentanoate + CO2 <=> (2S)-2-Isopropyl-3-oxosuccinate (R01652). Non-enzymatic.

[Isoleucine biosynthesis, pyruvate => 2-oxobutanoate (module M00535, partly present)]
1. Pyruvate => (R)-2-Methylmalate. Reaction R07399.
2. (R)-2-Methylmalate => 2-Methylmaleate. (R)-2-Methylmalate <=> 2-Methylmaleate + H2O (R03896, EC 4.2.1.35). Catalysed by 3-isopropylmalate/(R)-2-methylmalate dehydratase large subunit: leuC; 3-isopropylmalate/(R)-2-methylmalate dehydratase small subunit: leuD.
3. 2-Methylmaleate => D-erythro-3-Methylmalate. 2-Methylmaleate + H2O <=> D-erythro-3-Methylmalate (R03898, EC 4.2.1.35). Catalysed by 3-isopropylmalate/(R)-2-methylmalate dehydratase large subunit: leuC; 3-isopropylmalate/(R)-2-methylmalate dehydratase small subunit: leuD.
4. D-erythro-3-Methylmalate => 2-Oxobutanoate. 2-Oxobutanoate + CO2 + NADH + H+ <=> D-erythro-3-Methylmalate + NAD+ (R00994, EC 1.1.1.85). Catalysed by 3-isopropylmalate dehydrogenase: leuB.

[Further reactions]
* 4-Phospho-L-aspartate => L-Aspartate 4-semialdehyde. L-Aspartate 4-semialdehyde + Orthophosphate + NADP+ <=> 4-Phospho-L-aspartate + NADPH + H+ (R02291, EC 1.2.1.11). Catalysed by aspartate-semialdehyde dehydrogenase: asd (VX159_11150).
* 2-Oxoglutarate => Succinyl-CoA. 2-Oxoglutarate + CoA + NAD+ <=> Succinyl-CoA + CO2 + NADH + H+ (R08549, EC 1.2.1.105). Catalysed by dihydrolipoyl dehydrogenase: lpdA (VX159_01140), lpdA (VX159_10470); 2-oxoglutarate dehydrogenase E2 component (dihydrolipoamide succinyltransferase): odhB (VX159_10475).
* 2-Oxoadipate => Glutaryl-CoA. 2-Oxoadipate + CoA + NAD+ <=> Glutaryl-CoA + CO2 + NADH + H+ (R01933, EC 1.2.1.-). Catalysed by dihydrolipoyl dehydrogenase: lpdA; 2-oxoglutarate dehydrogenase E2 component (dihydrolipoamide succinyltransferase): odhB.
* Pyruvate => Acetyl-CoA. Pyruvate + CoA + NAD+ <=> Acetyl-CoA + CO2 + NADH + H+ (R00209, EC 1.2.1.104). Catalysed by pyruvate dehydrogenase E1 component: aceE (VX159_01150); dihydrolipoyl dehydrogenase: lpdA; pyruvate dehydrogenase E2 component (dihydrolipoyllysine-residue acetyltransferase): aceF (VX159_01145).
* 3-Methyl-2-oxobutanoic acid => 2-Methylpropanoyl-CoA. 3-Methyl-2-oxobutanoic acid + CoA + NAD+ <=> 2-Methylpropanoyl-CoA + CO2 + NADH + H+ (R01210, EC 1.2.1.25). Catalysed by dihydrolipoyl dehydrogenase: lpdA.
* (S)-3-Methyl-2-oxopentanoic acid => (S)-2-Methylbutanoyl-CoA. (S)-3-Methyl-2-oxopentanoic acid + CoA + NAD+ <=> (S)-2-Methylbutanoyl-CoA + CO2 + NADH + H+ (R03171, EC 1.2.1.25). Catalysed by dihydrolipoyl dehydrogenase: lpdA.
* alpha-Isopropylmalate => (2R,3S)-3-Isopropylmalate. (2R,3S)-3-Isopropylmalate <=> alpha-Isopropylmalate (R10170, EC 4.2.1.33). Catalysed by 3-isopropylmalate/(R)-2-methylmalate dehydratase large subunit: leuC; 3-isopropylmalate/(R)-2-methylmalate dehydratase small subunit: leuD.
* (2R,3S)-3-Isopropylmalate => 4-Methyl-2-oxopentanoate. (2R,3S)-3-Isopropylmalate + NAD+ <=> 4-Methyl-2-oxopentanoate + CO2 + NADH + H+ (R10052, EC 1.1.1.85). Catalysed by 3-isopropylmalate dehydrogenase: leuB.
* 4-Methyl-2-oxopentanoate => 3-Methylbutanoyl-CoA. 4-Methyl-2-oxopentanoate + CoA + NAD+ <=> 3-Methylbutanoyl-CoA + CO2 + NADH + H+ (R01651, EC 1.2.1.25). Catalysed by dihydrolipoyl dehydrogenase: lpdA.
* 2-(2'-Methylthio)ethylmalic acid <=> 3-(2'-Methylthio)ethylmalic acid (R08620, EC 4.2.1.170). Catalysed by 3-isopropylmalate/(R)-2-methylmalate dehydratase large subunit: leuC.
* 2-(3'-Methylthio)propylmalic acid <=> 3-(3'-Methylthio)propylmalic acid (R08624, EC 4.2.1.170). Catalysed by 3-isopropylmalate/(R)-2-methylmalate dehydratase large subunit: leuC.
* 2-(4'-Methylthio)butylmalic acid <=> 3-(4'-Methylthio)butylmalic acid (R08628, EC 4.2.1.170). Catalysed by 3-isopropylmalate/(R)-2-methylmalate dehydratase large subunit: leuC.
* 2-(5'-Methylthio)pentylmalic acid <=> 3-(5'-Methylthio)pentylmalic acid (R08634, EC 4.2.1.170). Catalysed by 3-isopropylmalate/(R)-2-methylmalate dehydratase large subunit: leuC.
* 2-(6'-Methylthio)hexylmalic acid <=> 3-(6'-Methylthio)hexylmalic acid (R08641, EC 4.2.1.170). Catalysed by 3-isopropylmalate/(R)-2-methylmalate dehydratase large subunit: leuC.
* 2-(7'-Methylthio)heptylmalic acid <=> 3-(7'-Methylthio)heptylmalic acid (R08645, EC 4.2.1.170). Catalysed by 3-isopropylmalate/(R)-2-methylmalate dehydratase large subunit: leuC.

[Modules complete in this genome]
* Valine/isoleucine biosynthesis, pyruvate => valine / 2-oxobutanoate => isoleucine (M00019)
* Ornithine biosynthesis, glutamate => ornithine (M00028)
* Citrate cycle, first carbon oxidation, oxaloacetate => 2-oxoglutarate (M00010)
* Citrate cycle, second carbon oxidation, 2-oxoglutarate => oxaloacetate (M00011)
* Leucine biosynthesis, 2-oxoisovalerate => 2-oxoisocaproate (M00432)
* Pyruvate oxidation, pyruvate => acetyl-CoA (M00307)
